# Biosynthesis of secondary metabolites - Mirounga leonina (Southern elephant seal) (part 2 of 3)
KEGG pathway mlx01110
Organism: Mirounga leonina (Southern elephant seal) (Eukaryotes > Animals > Mammals > Carnivora)
Projected from a reference pathway through KEGG orthologs, so not all of it need apply to this organism.

## Further reactions
Pyruvate <=> Acetyl-CoA. Pyruvate + CoA + NAD+ <=> Acetyl-CoA + CO2 + NADH + H+ (R00209, EC 1.2.1.104). Catalysed by pyruvate dehydrogenase E1 component subunit alpha: PDHA1 (118007442), PDHA2 (118010186); pyruvate dehydrogenase E1 component subunit beta: PDHB (118005043); dihydrolipoyl dehydrogenase: DLD; pyruvate dehydrogenase E2 component (dihydrolipoyllysine-residue acetyltransferase): DLAT (118013231).
Oxaloacetate <=> Phosphoenolpyruvate. GTP + Oxaloacetate <=> GDP + Phosphoenolpyruvate + CO2 (R00431, EC 4.1.1.32). Catalysed by phosphoenolpyruvate carboxykinase (GTP): PCK2 (118003117), PCK1 (118023997).
Oxaloacetate <=> Phosphoenolpyruvate. ITP + Oxaloacetate <=> IDP + Phosphoenolpyruvate + CO2 (R00726, EC 4.1.1.32). Catalysed by phosphoenolpyruvate carboxykinase (GTP): PCK2, PCK1.
Sinapyl alcohol <=> Syringyl lignin (R03919, EC 1.11.1.7). Catalysed by peroxiredoxin 6: PRDX6 (118014465).
3,4-Dihydroxy-L-phenylalanine <=> Dopamine. 3,4-Dihydroxy-L-phenylalanine <=> Dopamine + CO2 (R02080, EC 4.1.1.28). Catalysed by aromatic-L-amino-acid/L-tryptophan decarboxylase: DDC.
Dopamine <=> 3,4-Dihydroxyphenylacetaldehyde. Dopamine + H2O + Oxygen <=> 3,4-Dihydroxyphenylacetaldehyde + Ammonia + Hydrogen peroxide (R04300, EC 1.4.3.21, 1.4.3.4). Catalysed by monoamine oxidase: MAOA (118009417), MAOB (118009422); primary-amine oxidase: 118014690, 118018299, 118024938.
L-Tyrosine <=> 3-(4-Hydroxyphenyl)pyruvate. L-Tyrosine + H2O + Oxygen <=> 3-(4-Hydroxyphenyl)pyruvate + Ammonia + Hydrogen peroxide (R00729, EC 1.4.3.2). Catalysed by L-amino-acid oxidase: IL4I1 (117998280), 118019531.
L-Tyrosine <=> 3,4-Dihydroxy-L-phenylalanine. L-Tyrosine + Oxygen <=> 3,4-Dihydroxy-L-phenylalanine + H2O (R00731, EC 1.14.18.1). Catalysed by tyrosinase: TYR (118013459).
L-Tyrosine <=> 3-(4-Hydroxyphenyl)pyruvate. L-Tyrosine + 2-Oxoglutarate <=> 3-(4-Hydroxyphenyl)pyruvate + L-Glutamate (R00734, EC 2.6.1.1, 2.6.1.5). Catalysed by tyrosine aminotransferase: TAT; aspartate aminotransferase, cytoplasmic: GOT1L1, GOT1; aspartate aminotransferase, mitochondrial: GOT2.
L-Tyrosine <=> Tyramine. L-Tyrosine <=> Tyramine + CO2 (R00736, EC 4.1.1.28). Catalysed by aromatic-L-amino-acid/L-tryptophan decarboxylase: DDC.
Tyramine <=> Dopamine. Tyramine + Oxygen + NADH + H+ <=> Dopamine + NAD+ + H2O (R02383, EC 1.14.18.1). Catalysed by tyrosinase: TYR.
L-Tyrosine <=> 3,4-Dihydroxy-L-phenylalanine. L-Tyrosine + Tetrahydrobiopterin + Oxygen <=> 3,4-Dihydroxy-L-phenylalanine + 4a-Hydroxytetrahydrobiopterin (R07212, EC 1.14.16.2). Catalysed by tyrosine 3-monooxygenase: TH (118015655).
Coniferyl alcohol <=> Guaiacyl lignin (R02596, EC 1.11.1.7). Catalysed by peroxiredoxin 6: PRDX6.
4-Coumaryl alcohol <=> p-Hydroxyphenyl lignin (R04007, EC 1.11.1.7). Catalysed by peroxiredoxin 6: PRDX6.
Dimethylallyl diphosphate <=> tRNA containing 6-isopentenyladenosine. Dimethylallyl diphosphate + tRNA adenine <=> Diphosphate + tRNA containing 6-isopentenyladenosine (R01122, EC 2.5.1.75). Catalysed by tRNA dimethylallyltransferase: TRIT1 (118019579).
Menaquinone <=> Menaquinol. Menaquinone + H+ + NADH <=> Menaquinol + NAD+ (R02964, EC 1.6.5.2). Catalysed by NAD(P)H dehydrogenase (quinone): NQO1 (118023616).
Menaquinol <=> 2,3-Epoxymenaquinone. 2,3-Epoxymenaquinone + Gla protein + H2O <=> Menaquinol + Gla protein precursor + CO2 + Oxygen (R09991, EC 4.1.1.90). Catalysed by vitamin K-dependent gamma-carboxylase: GGCX (118007911).
Menaquinone <=> 2,3-Epoxymenaquinone. 2,3-Epoxymenaquinone + Dithiothreitol <=> Menaquinone + Oxidized dithiothreitol + H2O (R09992, EC 1.17.4.4). Catalysed by vitamin-K-epoxide reductase (warfarin-sensitive): VKORC1L1 (117999538), VKORC1 (117999567).
Phylloquinol <=> Phylloquinone. Phylloquinone + NADH + H+ <=> Phylloquinol + NAD+ (R03816, EC 1.6.5.2). Catalysed by NAD(P)H dehydrogenase (quinone): NQO1.
Phylloquinone <=> Vitamin K1 epoxide. Phylloquinone + Oxidized dithiothreitol + H2O <=> Vitamin K1 epoxide + Dithiothreitol (R03511, EC 1.17.4.4). Catalysed by vitamin-K-epoxide reductase (warfarin-sensitive): VKORC1L1, VKORC1.
Phylloquinol <=> Vitamin K1 epoxide. Gla protein + Vitamin K1 epoxide + H2O <=> Gla protein precursor + Phylloquinol + CO2 + Oxygen (R05144, EC 4.1.1.90). Catalysed by vitamin K-dependent gamma-carboxylase: GGCX.
L-Histidine <=> Histamine. L-Histidine <=> Histamine + CO2 (R01167, EC 4.1.1.22). Catalysed by histidine decarboxylase: HDC (118003227).
2-Oxoglutarate <=> Succinyl-CoA. 2-Oxoglutarate + CoA + NAD+ <=> Succinyl-CoA + CO2 + NADH + H+ (R08549, EC 1.2.1.105). Catalysed by 2-oxoglutarate dehydrogenase E1 component: OGDHL (118022886), OGDH (118024502); dihydrolipoyl dehydrogenase: DLD; 2-oxoglutarate dehydrogenase E2 component (dihydrolipoamide succinyltransferase): DLST (118002259).
L-Glutamate <=> L-Glutamyl 5-phosphate. ATP + L-Glutamate <=> ADP + L-Glutamyl 5-phosphate (R00239, EC 2.7.2.11). Catalysed by delta-1-pyrroline-5-carboxylate synthetase: ALDH18A1 (118024183).
L-Glutamate <=> N-Acetyl-L-glutamate. Acetyl-CoA + L-Glutamate <=> CoA + N-Acetyl-L-glutamate (R00259, EC 2.3.1.1). Catalysed by N-acetylglutamate synthase: NAGS (118024962).
Uroporphyrinogen I <=> Coproporphyrinogen I. Uroporphyrinogen I <=> Coproporphyrinogen I + 4 CO2 (R04972, EC 4.1.1.37). Catalysed by uroporphyrinogen decarboxylase: UROD.
Coproporphyrinogen III <=> Coproporphyrin III. Coproporphyrinogen III + 3 Oxygen <=> Coproporphyrin III + 3 Hydrogen peroxide (R04178, EC 1.3.3.15). Catalysed by protoporphyrinogen/coproporphyrinogen III oxidase: PPOX.
Heme <=> Biliverdin. Heme + 3 [Reduced NADPH---hemoprotein reductase] + 3 Oxygen <=> Biliverdin + CO + Fe2+ + 3 [Oxidized NADPH---hemoprotein reductase] + 3 H2O (R00311, EC 1.14.14.18). Catalysed by heme oxygenase 1: HMOX1 (117998752); heme oxygenase 2: HMOX2 (118021788).
Heme <=> Heme O. Heme + H2O + trans,trans-Farnesyl diphosphate <=> Heme O + Diphosphate (R07411, EC 2.5.1.141). Catalysed by heme o synthase: 118000091.
Heme O <=> Heme A. Heme O + H2O + 2 Acceptor <=> Heme A + 2 Reduced acceptor (R07412, EC 1.17.99.9). Catalysed by heme a synthase: COX15 (118024866).
3-Phospho-D-glycerate <=> 3-Phospho-D-glyceroyl phosphate. ATP + 3-Phospho-D-glycerate <=> ADP + 3-Phospho-D-glyceroyl phosphate (R01512, EC 2.7.2.3). Catalysed by phosphoglycerate kinase: PGK2 (118000708), PGK1 (118026053).
3-Phospho-D-glycerate <=> 3-Phosphonooxypyruvate. 3-Phospho-D-glycerate + NAD+ <=> 3-Phosphonooxypyruvate + NADH + H+ (R01513, EC 1.1.1.95). Catalysed by D-3-phosphoglycerate dehydrogenase / 2-oxoglutarate reductase: PHGDH (118000456).
L-Serine <=> Pyruvate. L-Serine <=> Pyruvate + Ammonia (R00220, EC 4.3.1.17, 4.3.1.19). Catalysed by L-serine/L-threonine ammonia-lyase: SDS (118018500), SDSL (118018502).
L-Serine <=> O-Phospho-L-serine. O-Phospho-L-serine + H2O <=> L-Serine + Orthophosphate (R00582, EC 3.1.3.3). Catalysed by phosphoserine phosphatase: PSPH (117999545).
O-Phospho-L-serine <=> 3-Phosphonooxypyruvate. O-Phospho-L-serine + 2-Oxoglutarate <=> 3-Phosphonooxypyruvate + L-Glutamate (R04173, EC 2.6.1.52). Catalysed by phosphoserine aminotransferase: 118026262.
L-Serine <=> L-Cysteine. L-Serine + Hydrogen sulfide <=> L-Cysteine + H2O (R00891, EC 4.2.1.22). Catalysed by cystathionine beta-synthase: CBS (118026969).
L-Serine <=> L-Cystathionine. L-Serine + L-Homocysteine <=> L-Cystathionine + H2O (R01290, EC 4.2.1.22). Catalysed by cystathionine beta-synthase: CBS.
L-Cystathionine <=> L-Cysteine. L-Cystathionine + H2O <=> L-Cysteine + Ammonia + 2-Oxobutanoate (R01001, EC 4.4.1.1). Catalysed by cystathionine gamma-lyase: CTH (118019278).
L-Cystathionine <=> L-Homocysteine. L-Cystathionine + H2O <=> L-Homocysteine + Ammonia + Pyruvate (R01286, EC 4.4.1.13). Catalysed by kynurenine---oxoglutarate transaminase / cysteine-S-conjugate beta-lyase / glutamine---phenylpyruvate transaminase: KYAT1 (118017611), KYAT3 (118019175).
L-Homocysteine <=> L-Methionine. 5-Methyltetrahydrofolate + L-Homocysteine <=> Tetrahydrofolate + L-Methionine (R00946, EC 2.1.1.13). Catalysed by 5-methyltetrahydrofolate--homocysteine methyltransferase: MTR (118012942).
2-Oxo-5-methylthiopentanoic acid <=> Homomethionine. 2-Oxo-5-methylthiopentanoic acid + L-Amino acid <=> Homomethionine + 2-Oxo acid (R08622, EC 2.6.1.-). Catalysed by branched-chain amino acid aminotransferase: BCAT2, BCAT1.
L-Homocysteine <=> L-Methionine. Betaine + L-Homocysteine <=> N,N-Dimethylglycine + L-Methionine (R02821, EC 2.1.1.5). Catalysed by betaine-homocysteine S-methyltransferase: BHMT (118017139).
L-Homocysteine <=> L-Methionine. S-Methyl-L-methionine + L-Homocysteine <=> 2 L-Methionine (R11063, EC 2.1.1.10). Catalysed by homocysteine S-methyltransferase: BHMT2 (118016933).
D-Glycerate <=> 2-Phospho-D-glycerate. D-Glycerate + ATP <=> 2-Phospho-D-glycerate + ADP (R08572, EC 2.7.1.165). Catalysed by glycerate 2-kinase: GLYCTK (118005717).
2-Phospho-D-glycerate <=> Phosphoenolpyruvate. 2-Phospho-D-glycerate <=> Phosphoenolpyruvate + H2O (R00658, EC 4.2.1.11). Catalysed by enolase 1/2/3: ENO3 (117999954), ENO1 (118020040), ENO2 (118025720); enolase 4: ENO4 (118026841).
2-Phospho-D-glycerate <=> 3-Phospho-D-glycerate (R01518, EC 5.4.2.11). Catalysed by 2,3-bisphosphoglycerate-dependent phosphoglycerate mutase: PGAM1 (118024387), PGAM2 (118024489); bisphosphoglycerate/phosphoglycerate mutase: BPGM (118021113).
Ammonia <=> L-Glutamine. L-Glutamine + H2O <=> L-Glutamate + Ammonia (R00256, EC 3.5.1.2, 6.3.5.5). Catalysed by glutaminase: GLS2 (118008704), GLS (118012207); carbamoyl-phosphate synthase / aspartate carbamoyltransferase / dihydroorotase: CAD.
L-Proline <=> (S)-1-Pyrroline-5-carboxylate. L-Proline + NAD+ <=> (S)-1-Pyrroline-5-carboxylate + NADH + H+ (R01248, EC 1.5.1.2). Catalysed by pyrroline-5-carboxylate reductase: PYCR2 (118013013), PYCR3 (118015278), PYCR1 (118024157).
L-Proline <=> (S)-1-Pyrroline-5-carboxylate. L-Proline + NADP+ <=> (S)-1-Pyrroline-5-carboxylate + NADPH + H+ (R01251, EC 1.5.1.2). Catalysed by pyrroline-5-carboxylate reductase: PYCR2, PYCR3, PYCR1.
L-Proline <=> (S)-1-Pyrroline-5-carboxylate. L-Proline + Quinone <=> (S)-1-Pyrroline-5-carboxylate + Hydroquinone (R01253, EC 1.5.5.2). Catalysed by proline dehydrogenase: 117999791.
ATP + Glycerol <=> ADP + sn-Glycerol 3-phosphate (R00847, EC 2.7.1.30). Catalysed by glycerol kinase: GK (118007901), GK2 (118010199).
ATP + Glycerone <=> ADP + Glycerone phosphate (R01011, EC 2.7.1.29). Catalysed by triose/dihydroxyacetone kinase / FAD-AMP lyase (cyclizing): TKFC (118015912).
ADP <=> ATP. ATP + H2O <=> ADP + Orthophosphate (R00086, EC 3.6.1.15, 3.6.1.5, 3.6.1.-). Catalysed by adenosinetriphosphatase: ENTPD2 (118017494); apyrase: ENTPD3 (118002195), ENTPD8 (118017477), ENTPD1 (118024204); nucleoside-triphosphatase: NTPCR (118012912).
ATP + 1-Acylglycerol <=> ADP + 1-Acyl-sn-glycerol 3-phosphate (R02757, EC 2.7.1.94). Catalysed by acylglycerol kinase: AGK (118021168).
Links 1-Acylglycerol and Glycerol. 1-Acylglycerol + H2O <=> Glycerol + Fatty acid (R01351, EC 3.1.1.23). Catalysed by acylglycerol lipase: MGLL (118005902); abhydrolase domain-containing protein 16A: ABHD16A (118027331).
Links Glycerol and D-Glyceraldehyde. Glycerol + NAD+ <=> D-Glyceraldehyde + NADH + H+ (R01036, EC 1.1.1.21). Catalysed by aldehyde reductase: AKR1B1 (118021111).
Links D-Glyceraldehyde and D-Glycerate. D-Glyceraldehyde + NAD+ + H2O <=> D-Glycerate + NADH + H+ (R01752, EC 1.2.1.3). Catalysed by aldehyde dehydrogenase (NAD+): ALDH16A1, ALDH3A2, 118010107, ALDH1B1, ALDH2; aldehyde dehydrogenase family 9 member A1: ALDH9A1; aldehyde dehydrogenase family 7 member A1: ALDH7A1.
Links Glycerol and Triacylglycerol. Glycerol + Fatty acid <=> Triacylglycerol (R01350, EC 3.1.1.34). Catalysed by lipoprotein lipase: LPL (118022060).
Links Triacylglycerol and 1,2-Diacyl-sn-glycerol. Triacylglycerol + H2O <=> 1,2-Diacyl-sn-glycerol + Fatty acid (R02250, EC 3.1.1.3). Catalysed by bile salt-stimulated lipase: CEL (118017557); patatin-like phospholipase domain-containing protein 3: PNPLA3 (117998588); pancreatic triacylglycerol lipase: PNLIP (118026785); pancreatic lipase-related protein 1: PNLIPRP1 (118026805); pancreatic lipase-related protein 2: 118020942; pancreatic lipase-related protein 3: PNLIPRP3 (117998529); gastric triacylglycerol lipase: LIPF (118012839); patatin-like phospholipase domain-containing protein 2: PNPLA2 (118016211); hepatic triacylglycerol lipase: LIPC (118002945); endothelial lipase: LIPG (118004537).
1,2-Diacyl-sn-glycerol <=> Phosphatidate. Phosphatidate + H2O <=> 1,2-Diacyl-sn-glycerol + Orthophosphate (R02239, EC 3.1.3.4). Catalysed by phospholipid phosphatase: PLPP2 (118005337), PLPP1 (118016791), PLPP3 (118019368); phosphatidate phosphatase LPIN: LPIN2 (118004513), LPIN1 (118007600), LPIN3 (118011491); diacylglycerol diphosphate phosphatase / phosphatidate phosphatase: PLPP5 (118009961), PLPP4 (118027157).
Phosphatidylserine <=> Phosphatidylethanolamine. Phosphatidylserine <=> Phosphatidylethanolamine + CO2 (R02055, EC 4.1.1.65). Catalysed by phosphatidylserine decarboxylase: PISD (118018676).
Phosphatidylethanolamine <=> Phosphatidate. Phosphatidylethanolamine + H2O <=> Ethanolamine + Phosphatidate (R02051, EC 3.1.4.4). Catalysed by phospholipase D1/2: PLD2 (117999965), PLD1 (118006301); phospholipase D3/4: PLD4 (118002243), PLD3 (118022656).
Phosphatidate <=> CDP-diacylglycerol. CTP + Phosphatidate <=> Diphosphate + CDP-diacylglycerol (R01799, EC 2.7.7.41). Catalysed by phosphatidate cytidylyltransferase: CDS1 (118010373), CDS2 (118011267).
Phosphatidylcholine <=> Phosphatidate. Phosphatidylcholine + H2O <=> Phosphatidate + Choline (R01310, EC 3.1.4.4). Catalysed by phospholipase D1/2: PLD2, PLD1; phospholipase D3/4: PLD4, PLD3.
Phosphatidate <=> 1-Acyl-sn-glycerol 3-phosphate. Phosphatidate + CoA <=> 1-Acyl-sn-glycerol 3-phosphate + Acyl-CoA (R02241, EC 2.3.1.51). Catalysed by lysophosphatidate acyltransferase: AGPAT2 (118017515), AGPAT1 (118027307); lysocardiolipin and lysophospholipid acyltransferase: LCLAT1 (118007736); lysophospholipid acyltransferase 1/2: MBOAT1 (117997456), 118007297, 118007355; lysophosphatidic acid acyltransferase / lysophosphatidylinositol acyltransferase: 118001819, 118001936, AGPAT3 (118026961); lysophosphatidiate acyltransferase: AGPAT5 (118010109).
1,2-Diacyl-sn-glycerol <=> Phosphatidate. ATP + 1,2-Diacyl-sn-glycerol <=> ADP + Phosphatidate (R02240, EC 2.7.1.107). Catalysed by diacylglycerol kinase (ATP): DGKG (118006918), DGKA (118008735), DGKH (118009387), DGKK (118010460), DGKQ (118010813), DGKD (118011921), DGKZ (118015808), DGKB (118020817), DGKI (118021133), DGKE (118024721).
Links Triacylglycerol and 1,2-Diacyl-sn-glycerol. Triacylglycerol + CoA <=> 1,2-Diacyl-sn-glycerol + Acyl-CoA (R02251, EC 2.3.1.20). Catalysed by diacylglycerol O-acyltransferase 1: DGAT1 (118015312); diacylglycerol O-acyltransferase 2: DGAT2 (118004222); 2-acylglycerol O-acyltransferase 3: MOGAT3 (117999241).
Phosphatidylcholine <=> (9Z,12Z,15Z)-Octadecatrienoic acid. Phosphatidylcholine + H2O <=> 1-Acyl-sn-glycero-3-phosphocholine + (9Z,12Z,15Z)-Octadecatrienoic acid (R07859, EC 3.1.1.4). Catalysed by secretory phospholipase A2: PLA2G1B (118018542), PLA2G3 (118018703), PLA2G2C (118019636), PLA2G2F (118020315), 118020316, 118020317, 118020318, PLA2G12B (118021504), 118021946, PLA2G12A (118027088); phospholipase B1, membrane-associated: PLB1 (118007510); cytosolic phospholipase A2: PLA2G4E (118003270), PLA2G4F (118003295), 118003418, PLA2G4D (118003546), PLA2G4A (118014408); calcium-independent phospholipase A2: PLA2G6 (117998687); HRAS-like suppressor 3: 118015969.
Phosphatidylcholine <=> (9Z,12Z,15Z)-Octadecatrienoic acid. Phosphatidylcholine + H2O <=> 2-Acyl-sn-glycero-3-phosphocholine + (9Z,12Z,15Z)-Octadecatrienoic acid (R07860, EC 3.1.1.32). Catalysed by HRAS-like suppressor 3: 118015969.
Phosphatidylethanolamine <=> 1,2-Diacyl-sn-glycerol. Phosphatidylethanolamine + H2O <=> 1,2-Diacyl-sn-glycerol + Ethanolamine phosphate (R02052, EC 3.1.4.62). Catalysed by sphingomyelin synthase / ceramide phosphoethanolamine synthase / phosphatidylethanolamine phospholipase C: SGMS1 (118012974), SGMS2 (118027076); ceramide phosphoethanolamine synthase / phosphatidylethanolamine phospholipase C: SAMD8 (118021873).
Phosphatidylethanolamine <=> Phosphatidyl-N-methylethanolamine. S-Adenosyl-L-methionine + Phosphatidylethanolamine <=> S-Adenosyl-L-homocysteine + Phosphatidyl-N-methylethanolamine (R02056, EC 2.1.1.17). Catalysed by phosphatidylethanolamine/phosphatidyl-N-methylethanolamine N-methyltransferase: PEMT (118000154).
Phosphatidyl-N-methylethanolamine <=> Phosphatidyl-N-dimethylethanolamine. S-Adenosyl-L-methionine + Phosphatidyl-N-methylethanolamine <=> S-Adenosyl-L-homocysteine + Phosphatidyl-N-dimethylethanolamine (R03424, EC 2.1.1.71). Catalysed by phosphatidylethanolamine/phosphatidyl-N-methylethanolamine N-methyltransferase: PEMT.
Phosphatidyl-N-dimethylethanolamine <=> Phosphatidylcholine. S-Adenosyl-L-methionine + Phosphatidyl-N-dimethylethanolamine <=> S-Adenosyl-L-homocysteine + Phosphatidylcholine (R01320, EC 2.1.1.71). Catalysed by phosphatidylethanolamine/phosphatidyl-N-methylethanolamine N-methyltransferase: PEMT.
Phosphatidylethanolamine <=> 1,2-Diacyl-sn-glycerol. CDP-ethanolamine + 1,2-Diacyl-sn-glycerol <=> CMP + Phosphatidylethanolamine (R02057, EC 2.7.8.1). Catalysed by ethanolaminephosphotransferase: SELENOI (118007673); choline/ethanolamine phosphotransferase: CEPT1 (118019008).
Phosphatidylserine <=> Phosphatidylethanolamine. Phosphatidylethanolamine + L-Serine <=> Phosphatidylserine + Ethanolamine (R07376, EC 2.7.8.29). Catalysed by phosphatidylserine synthase 2: PTDSS2 (118016224).
ADP <=> ATP. ATP + NDP <=> ADP + Nucleoside triphosphate (R00331, EC 2.7.4.6). Catalysed by nucleoside-diphosphate kinase: NME6 (118006047), NME7 (118014509), 118021288, NME4 (118021654), NME3 (118021700), 118022560, NME2 (118024744), NME1 (118024745); adenylate/nucleoside-diphosphate kinase: AK9 (118001348).
L-Ornithine <=> L-Glutamate 5-semialdehyde. L-Ornithine + 2-Oxoglutarate <=> L-Glutamate 5-semialdehyde + L-Glutamate (R00667, EC 2.6.1.13). Catalysed by ornithine--oxo-acid transaminase: OAT (117997414).
L-Glutamate 5-semialdehyde <=> L-Glutamyl 5-phosphate. L-Glutamate 5-semialdehyde + Orthophosphate + NADP+ <=> L-Glutamyl 5-phosphate + NADPH + H+ (R03313, EC 1.2.1.41). Catalysed by delta-1-pyrroline-5-carboxylate synthetase: ALDH18A1.
L-Ornithine <=> Putrescine. L-Ornithine <=> Putrescine + CO2 (R00670, EC 4.1.1.17). Catalysed by ornithine decarboxylase: ODC1 (118007589), 118010221, 118010239, 118019617.
N-Methylputrescine <=> 1-Methylpyrrolinium. N-Methylputrescine + Oxygen + H+ <=> 1-Methylpyrrolinium + Hydrogen peroxide + Ammonia (R04027, EC 1.4.3.21). Catalysed by primary-amine oxidase: 118014690, 118018299, 118024938.
S-Adenosylmethioninamine + Putrescine <=> Spermidine. S-Adenosylmethioninamine + Putrescine <=> 5'-Methylthioadenosine + Spermidine (R01920, EC 2.5.1.16). Catalysed by spermidine synthase: SRM (118020012).
sn-Glycerol 3-phosphate <=> Glycerone phosphate. sn-Glycerol 3-phosphate + NAD+ <=> Glycerone phosphate + NADH + H+ (R00842, EC 1.1.1.8). Catalysed by glycerol-3-phosphate dehydrogenase (NAD+): GPD1L (118002630), GPD1 (118008862).
sn-Glycerol 3-phosphate <=> Glycerone phosphate. sn-Glycerol 3-phosphate + FAD <=> Glycerone phosphate + FADH2 (R00848, EC 1.1.5.3). Catalysed by glycerol-3-phosphate dehydrogenase: GPD2 (118012431).
sn-Glycerol 3-phosphate <=> 1-Acyl-sn-glycerol 3-phosphate. sn-Glycerol 3-phosphate + Acyl-CoA <=> 1-Acyl-sn-glycerol 3-phosphate + CoA (R00851, EC 2.3.1.15). Catalysed by glycerol-3-phosphate O-acyltransferase 1/2: GPAT2 (118007828), GPAM (118026219); glycerol-3-phosphate O-acyltransferase 3/4: GPAT4 (118009928), GPAT3 (118010375).
D-Ribulose 5-phosphate <=> D-Xylulose 5-phosphate (R01529, EC 5.1.3.1). Catalysed by ribulose-phosphate 3-epimerase: 118010704, RPE (118012089).
4-Hydroxy-3-polyprenylbenzoate <=> 3,4-Dihydroxy-5-polyprenylbenzoate. 4-Hydroxy-3-polyprenylbenzoate + 2 Reduced [2Fe-2S] ferredoxin + Oxygen + 2 H+ <=> 3,4-Dihydroxy-5-polyprenylbenzoate + 2 Oxidized [2Fe-2S] ferredoxin + H2O (R08770, EC 1.14.15.45). Catalysed by 4-hydroxy-3-polyprenylbenzoate 5-hydroxylase / 2-methoxy-6-polyprenylphenol 4-hydroxylase: COQ6 (118002635).
3,4-Dihydroxy-5-polyprenylbenzoate <=> 3-Methoxy-4-hydroxy-5-polyprenylbenzoate. 3,4-Dihydroxy-5-polyprenylbenzoate + S-Adenosyl-L-methionine <=> 3-Methoxy-4-hydroxy-5-polyprenylbenzoate + S-Adenosyl-L-homocysteine (R08771, EC 2.1.1.114). Catalysed by polyprenyldihydroxybenzoate methyltransferase / 3-demethylubiquinol 3-O-methyltransferase: COQ3 (118001336).
3-Methoxy-4-hydroxy-5-polyprenylbenzoate <=> 2-Polyprenyl-6-methoxyphenol. 3-Methoxy-4-hydroxy-5-polyprenylbenzoate <=> 2-Polyprenyl-6-methoxyphenol + CO2 (R08772, EC 4.1.1.130). Catalysed by 4-hydroxy-3-methoxy-5-polyprenylbenzoate decarboxylase: COQ4 (118017631).
2-Polyprenyl-6-methoxyphenol <=> 2-Polyprenyl-6-methoxy-1,4-benzoquinone. 2-Polyprenyl-6-methoxyphenol + Oxygen <=> 2-Polyprenyl-6-methoxy-1,4-benzoquinone + H2O (R08773, EC 1.14.13.-). Catalysed by 4-hydroxy-3-polyprenylbenzoate 5-hydroxylase / 2-methoxy-6-polyprenylphenol 4-hydroxylase: COQ6.
2-Polyprenyl-6-methoxy-1,4-benzoquinone <=> 2-Polyprenyl-3-methyl-6-methoxy-1,4-benzoquinone. 2-Polyprenyl-6-methoxy-1,4-benzoquinone + S-Adenosyl-L-methionine <=> 2-Polyprenyl-3-methyl-6-methoxy-1,4-benzoquinone + S-Adenosyl-L-homocysteine (R08774). Catalysed by 2-methoxy-6-polyprenyl-1,4-benzoquinol methylase: COQ5.
2-Polyprenyl-3-methyl-6-methoxy-1,4-benzoquinone <=> 2-Polyprenyl-3-methyl-5-hydroxy-6-methoxy-1,4-benzoquinone. 2-Polyprenyl-3-methyl-6-methoxy-1,4-benzoquinone + Reduced acceptor + Oxygen <=> 2-Polyprenyl-3-methyl-5-hydroxy-6-methoxy-1,4-benzoquinone + Acceptor + H2O (R08775, EC 1.14.13.-). Catalysed by 3-demethoxyubiquinol 3-hydroxylase: COQ7.
2-Polyprenyl-3-methyl-5-hydroxy-6-methoxy-1,4-benzoquinone <=> Ubiquinone. 2-Polyprenyl-3-methyl-5-hydroxy-6-methoxy-1,4-benzoquinone + S-Adenosyl-L-methionine <=> Ubiquinone + S-Adenosyl-L-homocysteine (R08781, EC 2.1.1.64). Catalysed by polyprenyldihydroxybenzoate methyltransferase / 3-demethylubiquinol 3-O-methyltransferase: COQ3.
2-Polyprenyl-3-methyl-6-methoxy-1,4-benzoquinone <=> 2-Polyprenyl-3-methyl-5-hydroxy-6-methoxy-1,4-benzoquinone. 2-Polyprenyl-3-methyl-6-methoxy-1,4-benzoquinone + NADH + Oxygen <=> 2-Polyprenyl-3-methyl-5-hydroxy-6-methoxy-1,4-benzoquinone + NAD+ + H2O (R13408, EC 1.14.13.253). Catalysed by 3-demethoxyubiquinone 3-hydroxylase (NADH): COQ7.
D-Fructose 6-phosphate <=> D-Fructose 1,6-bisphosphate. ATP + D-Fructose 6-phosphate <=> ADP + D-Fructose 1,6-bisphosphate (R00756, EC 2.7.1.11). Catalysed by 6-phosphofructokinase 1: PFKM (118008908), PFKP (118021633), PFKL (118026957).
D-Fructose 1,6-bisphosphate <=> Glycerone phosphate + D-Glyceraldehyde 3-phosphate (R01068, EC 4.1.2.13). Catalysed by fructose-bisphosphate aldolase, class I: ALDOA (117999632), ALDOB (118017880), ALDOC (118025009).
D-Glyceraldehyde 3-phosphate <=> Glycerone phosphate (R01015, EC 5.3.1.1). Catalysed by triosephosphate isomerase (TIM): TPI1 (118025723).
D-Glyceraldehyde 3-phosphate <=> 3-Phospho-D-glyceroyl phosphate. D-Glyceraldehyde 3-phosphate + Orthophosphate + NAD+ <=> 3-Phospho-D-glyceroyl phosphate + NADH + H+ (R01061, EC 1.2.1.12). Catalysed by glyceraldehyde 3-phosphate dehydrogenase (phosphorylating): 118019980, 118025410, GAPDH (118025740), 118026621; glyceraldehyde-3-phosphate dehydrogenase (phosphorylating), spermatogenic: GAPDHS (118022888).
D-Glyceraldehyde 3-phosphate + D-Fructose 6-phosphate <=> D-Erythrose 4-phosphate + D-Xylulose 5-phosphate. D-Fructose 6-phosphate + D-Glyceraldehyde 3-phosphate <=> D-Erythrose 4-phosphate + D-Xylulose 5-phosphate (R01067, EC 2.2.1.1). Catalysed by transketolase: TKT (118006009), TKTL1 (118014057), TKTL2 (118022421).
D-Glyceraldehyde 3-phosphate + Sedoheptulose 7-phosphate <=> D-Xylulose 5-phosphate + D-Ribose 5-phosphate. Sedoheptulose 7-phosphate + D-Glyceraldehyde 3-phosphate <=> D-Ribose 5-phosphate + D-Xylulose 5-phosphate (R01641, EC 2.2.1.1). Catalysed by transketolase: TKT, TKTL1, TKTL2.
D-Ribose 5-phosphate <=> 5-Phospho-alpha-D-ribose 1-diphosphate. ATP + D-Ribose 5-phosphate <=> AMP + 5-Phospho-alpha-D-ribose 1-diphosphate (R01049, EC 2.7.6.1). Catalysed by ribose-phosphate pyrophosphokinase: PRPS1 (118011897), PRPS1L1 (118021342), PRPS2 (118026715).
D-Ribose 5-phosphate <=> D-Ribulose 5-phosphate (R01056, EC 5.3.1.6). Catalysed by ribose 5-phosphate isomerase A: RPIA (118007877).
D-Glyceraldehyde 3-phosphate + Sedoheptulose 7-phosphate <=> D-Erythrose 4-phosphate + D-Fructose 6-phosphate. Sedoheptulose 7-phosphate + D-Glyceraldehyde 3-phosphate <=> D-Erythrose 4-phosphate + D-Fructose 6-phosphate (R08575, EC 2.2.1.2). Catalysed by transaldolase: TALDO1 (118016215).
D-Fructose 6-phosphate <=> D-Fructose 1,6-bisphosphate. D-Fructose 1,6-bisphosphate + H2O <=> D-Fructose 6-phosphate + Orthophosphate (R00762, EC 3.1.3.11). Catalysed by fructose-1,6-bisphosphatase I: FBP2 (118023334), FBP1 (118023335).
L-2-Aminoadipate <=> 2-Oxoadipate. L-2-Aminoadipate + 2-Oxoglutarate <=> 2-Oxoadipate + L-Glutamate (R01939, EC 2.6.1.39). Catalysed by kynurenine/2-aminoadipate aminotransferase: AADAT (118022159).
2-Oxoadipate <=> Glutaryl-CoA. 2-Oxoadipate + CoA + NAD+ <=> Glutaryl-CoA + CO2 + NADH + H+ (R01933, EC 1.2.1.-). Catalysed by dihydrolipoyl dehydrogenase: DLD; 2-oxoglutarate dehydrogenase E2 component (dihydrolipoamide succinyltransferase): DLST; 2-oxoadipate dehydrogenase E1 component: DHTKD1 (118021587).
